One subsystem of iCZ843_M_2 (abzuniga22/gem3), a genome-scale metabolic model of an organism or community that the file does not name: 4 reactions and 5 genes.
The model file names no subsystems; reactions are grouped by the subsystem or pathway that their identifiers have in BiGG, VMH, KEGG or MetaCyc, so a group may be only a fragment of its pathway.

1. dihydroxy-acid dehydratase, chloroplast, EC 4.2.1.9
   (R)-2,3-Dihydroxy-3-methylpentanoate -> (S)-3-Methyl-2-oxopentanoate + H2O  (chloroplast)
   Genes: maker_Scaffold_449-augustus-gene-0.26

2. ketol-acid reductoisomerase, EC 1.1.1.86, 5.4.99.3
   (S)-2-Aceto-2-hydroxybutanoate <-> (R)-3-Hydroxy-3-methyl-2-oxopentanoate  (chloroplast)
   Genes: maker_Scaffold_246-augustus-gene-0.99

3. threonine ammonia-lyase, EC 4.3.1.19
   L-Threonine -> 2-Oxobutanoate + Ammonium  (chloroplast)
   Genes: maker_Scaffold_439-snap-gene-0.203

4. valine---tRNA ligase, chloroplast, EC 6.1.1.9
   ATP + tRNA(Val) + L-Valine -> AMP + H+ + Diphosphate + L-Valyl-tRNA(Val)  (chloroplast)
   Genes: (genemark_Scaffold_853-abinit-gene-0.11) or (maker_Scaffold_1214-augustus-gene-0.73)

Subsystem: Valine, leucine and isoleucine biosynthesis